Tryptophan synthesis in Acinetobacter baylyi ADP1
Subsystem of Acinetobacter_sp._ADP1_SEED_model (yw595/SEED), a genome-scale metabolic model of Acinetobacter baylyi ADP1. It holds 9 reactions and 8 genes.

- L-Glutamine + Chorismate -> Pyruvate + L-Glutamate + H+ + Anthranilate in the cytosol. Chorismate pyruvate-lyase (amino-accepting) (EC 4.1.3.27), encoded by peg.2062 and peg.714.
- Anthranilate + PRPP -> PPi + N-5-phosphoribosyl-anthranilate in the cytosol. N-(5-Phospho-D-ribosyl)anthranilate:pyrophosphate (EC 2.4.2.18), encoded by peg.2063.
- N-5-phosphoribosyl-anthranilate <-> 1-(2-carboxyphenylamino)-1-deoxyribulose 5-phosphate in the cytosol. N-(5-Phospho-beta-D-ribosyl)anthranilate ketol-isomerase (EC 5.3.1.24), encoded by peg.281.
- H+ + 1-(2-carboxyphenylamino)-1-deoxyribulose 5-phosphate -> H2O + CO2 + Indoleglycerol phosphate in the cytosol. 1-(2-Carboxyphenylamino)-1-deoxy-D-ribulose-5-phosphate (EC 4.1.1.48), encoded by peg.2064.
- Indoleglycerol phosphate <-> Glyceraldehyde3-phosphate + indol in the cytosol. (1S,2R)-1-C-(indol-3-yl)glycerol 3-phosphate (EC 4.2.1.20), encoded by peg.282 and peg.287.
- L-Serine + Indoleglycerol phosphate <-> H2O + L-Tryptophan + Glyceraldehyde3-phosphate in the cytosol. L-Serine hydro-lyase (adding indoleglycerol-phosphate) (EC 4.2.1.20), encoded by peg.282 and peg.287.
- L-Serine + indol <-> H2O + L-Tryptophan in the cytosol. L-Serine hydro-lyase (adding indoleglycerol-phosphate) (EC 4.2.1.122, 4.2.1.20), encoded by peg.282 and peg.287.
- phosphoribosylformiminoaicar-phosphate <-> phosphoribulosylformimino-AICAR-phosphate in the cytosol. N-(5'-Phospho-D-ribosylformimino)-5-amino-1- (EC 5.3.1.16), encoded by peg.3075.
- NH3 + Chorismate -> H2O + Pyruvate + H+ + Anthranilate in the cytosol. Chorismate pyruvate-lyase (amino-accepting) (EC 4.1.3.27), encoded by peg.2062 and peg.714.